Transport [er, g] in Saccharomyces cerevisiae S288C
Subsystem of The Consensus Genome-Scale Metabolic Model of Yeast (saranicolesousa/S4WC), a genome-scale metabolic model of Saccharomyces cerevisiae S288C. It holds 41 reactions and 1 gene.

1. ceramide-2' (sphinganine:n-C24:0OH) transport (r_1121)
   ceramide-2' (C24) [endoplasmic reticulum] <=> ceramide-2' (C24) [Golgi]
   Evidence: PMID 12484746

2. ceramide-2' (sphinganine:n-C26:0OH) transport (r_1122)
   ceramide-2' (C26) [endoplasmic reticulum] <=> ceramide-2' (C26) [Golgi]
   Evidence: PMID 12484746

3. ceramide-3 (Phytosphingosine:n-C24:0OH) transport (r_1123)
   ceramide-3 (C24) [endoplasmic reticulum] <=> ceramide-3 (C24) [Golgi]
   Evidence: PMID 12484746

4. ceramide-3 (Phytosphingosine:n-C26:0OH) transport (r_1124)
   ceramide-3 (C26) [endoplasmic reticulum] <=> ceramide-3 (C26) [Golgi]
   Evidence: PMID 12484746

5. ceramide transport (r_1676)
   ceramide-1 (C24) [Golgi] <=> ceramide-1 (C24) [endoplasmic reticulum]
   MetaNetX MNXR137412

6. ceramide transport (r_1677)
   ceramide-2 (C24) [Golgi] <=> ceramide-2 (C24) [endoplasmic reticulum]
   MetaNetX MNXR137414

7. ceramide transport (r_1678)
   ceramide-4 (C24) [Golgi] <=> ceramide-4 (C24) [endoplasmic reticulum]

8. ceramide transport (r_1679)
   ceramide-1 (C26) [Golgi] <=> ceramide-1 (C26) [endoplasmic reticulum]
   MetaNetX MNXR137413

9. ceramide transport (r_1680)
   ceramide-2 (C26) [Golgi] <=> ceramide-2 (C26) [endoplasmic reticulum]
   MetaNetX MNXR137415

10. ceramide transport (r_1681)
   ceramide-4 (C26) [Golgi] <=> ceramide-4 (C26) [endoplasmic reticulum]

11. IPC transport (r_1851)
   inositol-P-ceramide A (C24) [Golgi] <=> inositol-P-ceramide A (C24) [endoplasmic reticulum]

12. IPC transport (r_1852)
   inositol-P-ceramide B (C24) [Golgi] <=> inositol-P-ceramide B (C24) [endoplasmic reticulum]

13. IPC transport (r_1853)
   inositol-P-ceramide B' (C24) [Golgi] <=> inositol-P-ceramide B' (C24) [endoplasmic reticulum]

14. IPC transport (r_1854)
   inositol-P-ceramide C (C24) [Golgi] <=> inositol-P-ceramide C (C24) [endoplasmic reticulum]

15. IPC transport (r_1855)
   inositol-P-ceramide D (C24) [Golgi] <=> inositol-P-ceramide D (C24) [endoplasmic reticulum]

16. IPC transport (r_1856)
   inositol-P-ceramide A (C26) [Golgi] <=> inositol-P-ceramide A (C26) [endoplasmic reticulum]

17. IPC transport (r_1857)
   inositol-P-ceramide B (C26) [Golgi] <=> inositol-P-ceramide B (C26) [endoplasmic reticulum]

18. IPC transport (r_1858)
   inositol-P-ceramide B' (C26) [Golgi] <=> inositol-P-ceramide B' (C26) [endoplasmic reticulum]

19. IPC transport (r_1859)
   inositol-P-ceramide C (C26) [Golgi] <=> inositol-P-ceramide C (C26) [endoplasmic reticulum]

20. IPC transport (r_1860)
   inositol-P-ceramide D (C26) [Golgi] <=> inositol-P-ceramide D (C26) [endoplasmic reticulum]

21. M(IP)2C transport (r_1920)
   inositol phosphomannosylinositol phosphoceramide A (C24) [Golgi] <=> inositol phosphomannosylinositol phosphoceramide A (C24) [endoplasmic reticulum]

22. M(IP)2C transport (r_1921)
   inositol phosphomannosylinositol phosphoceramide B (C24) [Golgi] <=> inositol phosphomannosylinositol phosphoceramide B (C24) [endoplasmic reticulum]

23. M(IP)2C transport (r_1922)
   inositol phosphomannosylinositol phosphoceramide B' (C24) [Golgi] <=> inositol phosphomannosylinositol phosphoceramide B' (C24) [endoplasmic reticulum]

24. M(IP)2C transport (r_1923)
   inositol phosphomannosylinositol phosphoceramide C (C24) [Golgi] <=> inositol phosphomannosylinositol phosphoceramide C (C24) [endoplasmic reticulum]

25. M(IP)2C transport (r_1924)
   inositol phosphomannosylinositol phosphoceramide D (C24) [Golgi] <=> inositol phosphomannosylinositol phosphoceramide D (C24) [endoplasmic reticulum]

26. M(IP)2C transport (r_1925)
   inositol phosphomannosylinositol phosphoceramide A (C26) [Golgi] <=> inositol phosphomannosylinositol phosphoceramide A (C26) [endoplasmic reticulum]

27. M(IP)2C transport (r_1926)
   inositol phosphomannosylinositol phosphoceramide B (C26) [Golgi] <=> inositol phosphomannosylinositol phosphoceramide B (C26) [endoplasmic reticulum]

28. M(IP)2C transport (r_1927)
   inositol phosphomannosylinositol phosphoceramide B' (C26) [Golgi] <=> inositol phosphomannosylinositol phosphoceramide B' (C26) [endoplasmic reticulum]

29. M(IP)2C transport (r_1928)
   inositol phosphomannosylinositol phosphoceramide C (C26) [Golgi] <=> inositol phosphomannosylinositol phosphoceramide C (C26) [endoplasmic reticulum]

30. M(IP)2C transport (r_1929)
   inositol phosphomannosylinositol phosphoceramide D (C26) [Golgi] <=> inositol phosphomannosylinositol phosphoceramide D (C26) [endoplasmic reticulum]

31. MIPC transport (r_1937)
   mannosylinositol phosphorylceramide A (C24) [Golgi] <=> mannosylinositol phosphorylceramide A (C24) [endoplasmic reticulum]

32. MIPC transport (r_1938)
   mannosylinositol phosphorylceramide B (C24) [Golgi] <=> mannosylinositol phosphorylceramide B (C24) [endoplasmic reticulum]

33. MIPC transport (r_1939)
   mannosylinositol phosphorylceramide B' (C24) [Golgi] <=> mannosylinositol phosphorylceramide B' (C24) [endoplasmic reticulum]

34. MIPC transport (r_1940)
   mannosylinositol phosphorylceramide C (C24) [Golgi] <=> mannosylinositol phosphorylceramide C (C24) [endoplasmic reticulum]

35. MIPC transport (r_1941)
   mannosylinositol phosphorylceramide D (C24) [Golgi] <=> mannosylinositol phosphorylceramide D (C24) [endoplasmic reticulum]

36. MIPC transport (r_1942)
   mannosylinositol phosphorylceramide A (C26) [Golgi] <=> mannosylinositol phosphorylceramide A (C26) [endoplasmic reticulum]

37. MIPC transport (r_1943)
   mannosylinositol phosphorylceramide B (C26) [Golgi] <=> mannosylinositol phosphorylceramide B (C26) [endoplasmic reticulum]

38. MIPC transport (r_1944)
   mannosylinositol phosphorylceramide B' (C26) [Golgi] <=> mannosylinositol phosphorylceramide B' (C26) [endoplasmic reticulum]

39. MIPC transport (r_1945)
   mannosylinositol phosphorylceramide C (C26) [Golgi] <=> mannosylinositol phosphorylceramide C (C26) [endoplasmic reticulum]

40. MIPC transport (r_1946)
   mannosylinositol phosphorylceramide D (C26) [Golgi] <=> mannosylinositol phosphorylceramide D (C26) [endoplasmic reticulum]

41. UDP-N-acetylglucosamine transporter YEA4 (r_4339)
   UDP-N-acetyl-alpha-D-glucosamine [endoplasmic reticulum] <=> UDP-N-acetyl-alpha-D-glucosamine [Golgi]
   Genes: YEA4 [YEL004W]
   Note: added after new annotation (PR #142)